GCA_010669225.1 (dienerlab/2026_strain_course): ethanol degradation I
Organism: an organism or community that the file does not name
20 reactions and 5 genes.

reaction | equation | compartment | EC | gene rule | PMID
Ethanol:NAD+ oxidoreductase | NAD + Ethanol <=> H+ + NADH + Acetaldehyde | cytosol | 1.1.1.1 | CP048627_1_224 or CP048627_1_28 | -
acetaldehyde:NAD+ oxidoreductase (CoA-acetylating) | NAD + CoA + Acetaldehyde <=> H+ + NADH + Acetyl-CoA | cytosol | 1.2.1.10 | - | -
Glycerol:NAD+ oxidoreductase | NAD + Glycerol <=> H+ + NADH + D-Glyceraldehyde | cytosol | 1.1.1.21 | CP048627_1_1204 or CP048627_1_224 or CP048627_1_2456 or CP048627_1_28 or CP048627_1_982 | -
butanal:NAD+ oxidoreductase (CoA-acylating) | NAD + CoA + Butanal <=> H+ + NADH + Butyryl-CoA | cytosol | 1.2.1.10 | - | -
Retinol:NAD+ oxidoreductase | NAD + Retinol <=> H+ + NADH + Retinal | cytosol | 1.1.1.1 | CP048627_1_224 or CP048627_1_28 | -
(R)-Mevalonate:NAD+ oxidoreductase | NADH + Mevaldate => NAD + Mevalonic acid | cytosol | 1.1.1.1 | CP048627_1_224 or CP048627_1_28 | -
Propane-1,3-diol:NAD+ 1-oxidoreductase | H+ + NADH + Propanal <=> NAD + Optal | cytosol | 1.1.1.202 | CP048627_1_224 or CP048627_1_28 | -
Phenylethylalcohol:NAD+ oxidoreductase | NAD + 2-phenylethanol <=> H+ + NADH + alpha-Tolualdehyde | cytosol | 1.1.1.1 | CP048627_1_224 or CP048627_1_28 | -
4-Hydroxyphenylethanol:NAD+ oxidoreductase | NAD + Tyrosol <=> H+ + NADH + 4-Hydroxyphenylacetaldehyde | cytosol | 1.1.1.1 | CP048627_1_224 or CP048627_1_28 | -
rxn03282 | NAD + 5beta-Cholestane-3alpha,7alpha,26-triol <=> H+ + NADH + 3alpha,7alpha-Dihydroxy-5beta-cholestan-26-al | cytosol | 1.1.1.1 | CP048627_1_224 or CP048627_1_28 | -
3,4-Dihydroxyphenylethyleneglycol:NAD+ oxidoreductase | NAD + 3,4-Dihydroxyphenylethyleneglycol <=> H+ + NADH + 3,4-Dihydroxymandelaldehyde | cytosol | 1.1.1.1 | CP048627_1_224 or CP048627_1_28 | -
3-Methylbutanol:NAD(P) oxidoreductase | NAD + Isoamyl alcohol <=> H+ + NADH + 3-Methylbutanal | cytosol | 1.1.1.1 | CP048627_1_224 or CP048627_1_28 | -
1-hydroxymethylnaphthalene:NAD+ oxidoreductase | NAD + 1-Naphthalenemethanol <=> H+ + NADH + 1-Naphthaldehyde | cytosol | 1.1.1.1 | CP048627_1_224 or CP048627_1_28 | -
(2-naphthyl)methanol:NAD+ oxidoreductase | NAD + (2-Naphthyl)methanol <=> H+ + NADH + 2-Naphthaldehyde | cytosol | 1.1.1.1 | CP048627_1_224 or CP048627_1_28 | -
Trichloroethanol:NAD+ oxidoreductase | H+ + NADH + Chloral hydrate => H2O + NAD + Trichloroethanol | cytosol | 1.1.1.1 | CP048627_1_224 or CP048627_1_28 | -
alcophosphamide:NAD+ oxidoreductase | H+ + NADH + Aldophosphamide <=> NAD + Alcophosphamide | cytosol | 1.1.1.1 | CP048627_1_224 or CP048627_1_28 | -
2-phenyl-1,3-propanediol monocarbamate:NAD+ oxidoreductase | NAD + 2-Phenyl-1,3-propanediol monocarbamate <=> H+ + NADH + 3-Carbamoyl-2-phenylpropionaldehyde | cytosol | 1.1.1.1 | CP048627_1_224 or CP048627_1_28 | -
4-hydroxy-5-phenyltetrahydro-1,3-oxazin-2-one:NAD+ oxidoreductase | NAD + 4-Hydroxy-5-phenyltetrahydro-1,3-oxazin-2-one <=> H+ + NADH + 5-Phenyl-1,3-oxazinane-2,4-dione | cytosol | 1.1.1.1 | CP048627_1_224 or CP048627_1_28 | -
trans-3-Chloro-2-propene-1-ol:NAD+ oxidoreductase | NAD + trans-3-Chloro-2-propene-1-ol <=> H+ + NADH + 3-Chloroallyl aldehyde | cytosol | 1.1.1.1 | CP048627_1_224 or CP048627_1_28 | -
cis-3-Chloro-2-propene-1-ol:NAD+ oxidoreductase | NAD + cis-3-Chloro-2-propene-1-ol <=> H+ + NADH + cis-3-Chloroallyl aldehyde | cytosol | 1.1.1.1 | CP048627_1_224 or CP048627_1_28 | -